Path2Models BMID000000141445: Synthesis and degradation of ketone bodies
Organism: Rhodobacter sphaeroides (strain ATCC 17029 / ATH 2.4.9)
4 reactions and 11 genes.
The model assigns no subsystems; reactions are grouped by the KEGG pathway of their KEGG reaction, so a group may be only a fragment of its pathway. Arrows are two-way because the pipeline did not curate directions.

- (R)-3-hydroxybutanoate + NAD(+) ⇌ H(+) + NADH(2-) + acetoacetate in the intracellular. (R)-3-Hydroxybutanoate:NAD+ oxidoreductase (EC 1.1.1.30), encoded by Rsph17029_1436 or MetaCyc_GHC8_1458_MONOMER. KEGG R01361.
- acetoacetate + acetyl-CoA(4-) ⇌ (3S)-3-hydroxy-3-methylglutaryl-CoA(5-) in the intracellular. (S)-3-hydroxy-3-methylglutaryl-CoA acetoacetate-lyase (acetyl-CoA-forming) (EC 4.1.3.4), encoded by Rsph17029_1172 or MetaCyc_GHC8_1192_MONOMER. KEGG R01360.
- acetoacetate + succinyl-CoA(5-) ⇌ acetoacetyl-CoA(4-) + succinate(2-) in the intracellular. succinyl-CoA:acetoacetate CoA-transferase (EC 2.8.3.5), encoded by Rsph17029_0563 or Rsph17029_0564. KEGG R00410.
- CoA + acetoacetyl-CoA(4-) ⇌ 2 acetyl-CoA(4-) in the intracellular. Acetyl-CoA:acetyl-CoA C-acetyltransferase (EC 2.3.1.16, 2.3.1.9), encoded by Rsph17029_0022 or Rsph17029_0872 or Rsph17029_2401 or Rsph17029_3179 or Rsph17029_3921. KEGG R00238.